1886.0 (lanl/friendlyNets): Arginine and proline metabolism
Organism: Streptomyces albidoflavus
27 reactions and 44 genes.
The model file names no subsystems; reactions are grouped by the subsystem or pathway that their identifiers have in BiGG, VMH, KEGG or MetaCyc, so a group may be only a fragment of its pathway.

1. Creatinine iminohydrolase (rxn02090_c0), EC 3.5.4.1, 3.5.4.21
   Creatinine + H2O + H+ <-> N-Methylhydantoin + NH3  (cytosol)
   Genes: QXQ28300.1 or QXQ25247.1

2. L-Arginine iminohydrolase (rxn00395_c0), EC 3.5.3.6
   H2O + L-Arginine -> Citrulline + NH3  (cytosol)
   Genes: QXQ27865.1 or QXQ27849.1

3. Proline dehydrogenase (rxn09188_c0), EC 1.5.99.8
   FAD + L-Proline <-> 1-Pyrroline-5-carboxylate + FADH2  (cytosol)
   Genes: QXQ27386.1

4. L-Proline:NADP+ 5-oxidoreductase (rxn00931_c0), EC 1.5.1.2
   NADP + L-Proline <-> NADPH + 2 H+ + 1-Pyrroline-5-carboxylate  (cytosol)
   Genes: QXQ25402.1

5. L-Proline:NAD+ 5-oxidoreductase (rxn00929_c0), EC 1.5.1.2
   NAD + L-Proline <-> NADH + 2 H+ + 1-Pyrroline-5-carboxylate  (cytosol)
   Genes: QXQ25402.1

6. D-Proline:oxygen oxidoreductase (deaminating) (rxn02071_c0), EC 1.4.3.3
   D-Proline + O2 -> 1-Pyrroline-2-carboxylate + H2O2 + H+  (cytosol)
   Genes: QXQ28297.1

7. N2-Acetyl-L-ornithine:2-oxoglutarate aminotransferase (rxn01637_c0), EC 2.6.1.11
   2-Oxoglutarate + N-Acetylornithine <-> 2-Acetamido-5-oxopentanoate + L-Glutamate  (cytosol)
   Genes: QXQ23792.1

8. ATP:L-glutamate 5-phosphotransferase (rxn00179_c0), EC 2.7.2.11
   ATP + L-Glutamate -> L-Glutamyl 5-phosphate + ADP  (cytosol)
   Genes: QXQ24656.1

9. L-glutamate-5-semialdehyde:NADP+ 5-oxidoreductase (phosphorylating) (rxn02373_c0), EC 1.2.1.41
   NADPH + H+ + L-Glutamyl 5-phosphate -> L-Glutamate5-semialdehyde + NADP + Phosphate  (cytosol)
   Genes: QXQ24654.1

10. L-Ornithine:2-oxo-acid aminotransferase (rxn00467_c0), EC 2.6.1.13
   2-Oxoglutarate + Ornithine <-> L-Glutamate + L-Glutamate5-semialdehyde  (cytosol)
   Genes: QXQ25056.1

11. Acetyl-CoA:L-glutamate N-acetyltransferase (rxn00192_c0), EC 2.3.1.1
   Acetyl-CoA + L-Glutamate -> N-Acetyl-L-glutamate + CoA + H+  (cytosol)
   Genes: QXQ23803.1 or QXQ27160.1 or QXQ26316.1 or QXQ28980.1 or QXQ28914.1 or QXQ26563.1 or QXQ28813.1 or QXQ24073.1 or QXQ24431.1 or QXQ23778.1 or QXQ28249.1 or QXQ23954.1 or QXQ27049.1 or QXQ25433.1 or QXQ23794.1

12. N2-Acetyl-L-ornithine:L-glutamate N-acetyltransferase (rxn01636_c0), EC 2.3.1.35
   N-Acetylornithine + L-Glutamate <-> Ornithine + N-Acetyl-L-glutamate  (cytosol)
   Genes: QXQ23794.1

13. L-ornithine carboxy-lyase (putrescine-forming) (rxn00470_c0), EC 4.1.1.17
   Ornithine + H+ -> Putrescine + CO2  (cytosol)
   Genes: QXQ23579.1

14. Carbamoyl-phosphate:L-ornithine carbamoyltransferase (rxn01019_c0), EC 2.1.3.3
   Ornithine + Carbamoylphosphate -> Phosphate + H+ + Citrulline  (cytosol)
   Genes: QXQ27850.1

15. ATP:N-acetyl-L-glutamate 5-phosphotransferase (rxn01917_c0), EC 2.7.2.8
   ATP + N-Acetyl-L-glutamate <-> n-acetylglutamyl-phosphate + ADP  (cytosol)
   Genes: QXQ23793.1

16. N-acetyl-L-glutamate-5-semialdehyde:NADP+ 5-oxidoreductase (phosphrylating) (rxn02465_c0), EC 1.2.1.38
   NADPH + H+ + n-acetylglutamyl-phosphate -> NADP + Phosphate + 2-Acetamido-5-oxopentanoate  (cytosol)
   Genes: QXQ23795.1

17. L-Glutamate 5-semialdehyde:NAD+ oxidoreductase (rxn00183_c0), EC 1.2.1.88, 1.5.1.12
   H2O + NAD + L-Glutamate5-semialdehyde -> NADH + L-Glutamate + 2 H+  (cytosol)
   Genes: QXQ27387.1

18. L-glutamate 5-semialdehyde dehydratase (spontaneous) (rxn02374_c0)
   L-Glutamate5-semialdehyde -> H2O + H+ + 1-Pyrroline-5-carboxylate  (cytosol)

19. 4-Guanidinobutanamide amidohydrolase (rxn02275_c0), EC 3.5.1.4
   4-Guanidinobutanamide + H2O -> 4-Guanidinobutanoate + NH3  (cytosol)
   Genes: QXQ28112.1 or QXQ25796.1

20. 4-Guanidinobutanoate amidinohydrolase (rxn01462_c0), EC 3.5.3.7
   H2O + 4-Guanidinobutanoate <-> Urea + GABA  (cytosol)
   Genes: QXQ24761.1

21. L-arginine carboxy-lyase (agmatine-forming) (rxn00405_c0), EC 4.1.1.19
   L-Arginine + H+ -> Agmatine + CO2  (cytosol)
   Genes: QXQ23579.1

22. Agmatine iminohydrolase (rxn01029_c0), EC 3.5.3.12
   H2O + Agmatine -> NH3 + N-Carbamoylputrescine  (cytosol)
   Genes: QXQ27395.1

23. N-Carbamoylputrescine amidohydrolase (rxn00853_c0), EC 3.5.1.53
   N-Carbamoylputrescine + H2O + 2 H+ -> CO2 + NH3 + Putrescine  (cytosol)
   Genes: QXQ28112.1

24. cis-4-Hydroxy-D-proline:oxygen oxidoreductase (deaminating) (rxn02946_c0), EC 1.4.3.3
   cis-4-Hydroxy-D-proline + O2 -> 1-Pyrroline-4-hydroxy-2-carboxylate + H2O2 + H+  (cytosol)
   Genes: QXQ28297.1

25. 4-Aminobutyraldehyde:NAD+ oxidoreductase (rxn01459_c0), EC 1.2.1.3
   4-Aminobutanal + H2O + NADP -> NADPH + 2 H+ + GABA  (cytosol)
   Genes: QXQ28232.1 or QXQ24965.1 or QXQ25131.1 or QXQ24966.1 or QXQ28583.1

26. 4-aminobutanal:NAD+ 1-oxidoreductase (rxn01851_c0), EC 1.2.1.-, 1.2.1.19, 1.2.1.3
   H2O + NAD + 4-Aminobutanal -> NADH + 2 H+ + GABA  (cytosol)
   Genes: QXQ27503.1 or QXQ27509.1 or QXQ28232.1 or QXQ24965.1 or QXQ25131.1 or QXQ24966.1 or QXQ28583.1

27. Urea-1-carboxylate amidohydrolase (rxn00002_c0), EC 3.5.1.54
   Allophanate + H2O + 3 H+ -> 2 CO2 + 2 NH3  (cytosol)
   Genes: QXQ23347.1 and QXQ23346.1